Transport in Lactobacillus jensenii
Subsystem of Lactobacillus jensenii 115-3-CHN (Tjmoutinho/Lactobacillus), a genome-scale metabolic model of Lactobacillus jensenii. It holds 92 reactions and 55 genes.
The model file names no subsystems; reactions are grouped by the subsystem or pathway that their identifiers have in BiGG, VMH, KEGG or MetaCyc, so a group may be only a fragment of its pathway.

reaction | equation | compartment | EC | gene rule | PMID
rxn05614_c: L-methionine R-oxide transport via ABC system | H2O [cytosol] + ATP [cytosol] + L-methionine R-oxide [extracellular] -> ADP [cytosol] + Phosphate [cytosol] + H+ [cytosol] + L-methionine R-oxide [cytosol] | several | - | 575605_._3_._peg_._211 and 575605_._3_._peg_._213 | -
rxn10344_c: Lead (Pb+2) ABC transporter | H2O [cytosol] + ATP [cytosol] + Pb [cytosol] -> ADP [cytosol] + Phosphate [cytosol] + H+ [cytosol] + Pb [extracellular] | several | - | 575605_._3_._peg_._410 | -
rxn05582_c: glycine transport in/out via proton symport | Glycine [extracellular] + H+ [extracellular] <-> Glycine [cytosol] + H+ [cytosol] | several | 2.A.3.1.- | 575605_._3_._peg_._1206 | -
rxn05542_c: oligopeptide-transporting ATPase | H2O [cytosol] + ATP [cytosol] + L-alanylglycine [extracellular] -> ADP [cytosol] + Phosphate [cytosol] + H+ [cytosol] + L-alanylglycine [cytosol] | several | 3.6.3.23, 3.A.1.5.- | 575605_._3_._peg_._291 or 575605_._3_._peg_._289 or 575605_._3_._peg_._292 or (575605_._3_._peg_._287 or 575605_._3_._peg_._288) | -
rxn05545_c: Dipeptide transport via ABC system (ala-thr) | H2O [cytosol] + ATP [cytosol] + ala-L-Thr-L [extracellular] -> ADP [cytosol] + Phosphate [cytosol] + H+ [cytosol] + ala-L-Thr-L [cytosol] | several | 3.A.1.5.- | 575605_._3_._peg_._291 or 575605_._3_._peg_._289 or 575605_._3_._peg_._292 or (575605_._3_._peg_._287 or 575605_._3_._peg_._288) | -
rxn11268_c: phosphate ABC transporter permease protein | PPi [cytosol] + H+ [cytosol] -> PPi [extracellular] + H+ [extracellular] | several | - | 575605_._3_._peg_._536 | -
rxn05541_c: Dipeptide transport via ABC system (ala-glu) | H2O [cytosol] + ATP [cytosol] + ala-L-glu-L [extracellular] -> ADP [cytosol] + Phosphate [cytosol] + H+ [cytosol] + ala-L-glu-L [cytosol] | several | 3.A.1.5.- | 575605_._3_._peg_._291 or 575605_._3_._peg_._289 or 575605_._3_._peg_._292 or (575605_._3_._peg_._287 or 575605_._3_._peg_._288) | -
rxn05647_c: salicin transport via PEP:Pyr PTS | Phosphoenolpyruvate [cytosol] + Salicin [extracellular] <-> Pyruvate [cytosol] + Salicin-6P [cytosol] | several | - | 575605_._3_._peg_._1455 and 575605_._3_._peg_._1455 and 575605_._3_._peg_._1455 and 575605_._3_._peg_._491 | -
rxn05569_c: D-glucosamine transport via PEP:Pyr PTS | Phosphoenolpyruvate [cytosol] + GLUM [extracellular] <-> Pyruvate [cytosol] + D-Glucosamine phosphate [cytosol] | several | - | 575605_._3_._peg_._491 | -
rxn05560_c: D-fructose transport via PEP:Pyr PTS | Phosphoenolpyruvate [cytosol] + D-Fructose [extracellular] <-> Pyruvate [cytosol] + D-fructose-1-phosphate [cytosol] | several | - | 575605_._3_._peg_._1398 and 575605_._3_._peg_._1398 and 575605_._3_._peg_._1398 and 575605_._3_._peg_._491 | -
rxn05617_c: mannitol transport via PEP:Pyr PTS | Phosphoenolpyruvate [cytosol] + D-Mannitol [extracellular] <-> Pyruvate [cytosol] + D-mannitol-1-phosphate [cytosol] | several | - | 575605_._3_._peg_._491 | -
rxn05607_c: maltose transport via PEP:Pyr PTS | Phosphoenolpyruvate [cytosol] + Maltose [extracellular] <-> Pyruvate [cytosol] + maltose-6-phosphate [cytosol] | several | - | 575605_._3_._peg_._491 | -
rxn05655_c: sucrose transport via PEP:Pyr PTS | Phosphoenolpyruvate [cytosol] + Sucrose [extracellular] <-> Pyruvate [cytosol] + 6-Phosphosucrose [cytosol] | several | - | (575605_._3_._peg_._264 or 575605_._3_._peg_._265 or 575605_._3_._peg_._790) and (575605_._3_._peg_._264 or 575605_._3_._peg_._265 or 575605_._3_._peg_._790) and 575605_._3_._peg_._491 | -
rxn05567_c: Galactitol transport via PEP:Pyr PTS | Phosphoenolpyruvate [cytosol] + Dulcose [extracellular] <-> Pyruvate [cytosol] + Galactitol 1-phosphate [cytosol] | several | - | 575605_._3_._peg_._491 and 575605_._3_._peg_._766 and 575605_._3_._peg_._767 | -
rxn05485_c: N-Acetyl-D-glucosamine transport via PEP:Pyr PTS | Phosphoenolpyruvate [cytosol] + N-Acetyl-D-glucosamine [extracellular] <-> Pyruvate [cytosol] + N-Acetyl-D-glucosamine 6-phosphate [cytosol] | several | - | 575605_._3_._peg_._491 | -
rxn05501_c: arbutin transport via PEP:Pyr PTS | Phosphoenolpyruvate [cytosol] + Ursin [extracellular] <-> Pyruvate [cytosol] + Arbutin-6P [cytosol] | several | - | 575605_._3_._peg_._1455 and 575605_._3_._peg_._1455 and 575605_._3_._peg_._1455 and 575605_._3_._peg_._491 | -
rxn10865_c: Lactose transport via PEP:Pyr PTS | Phosphoenolpyruvate [cytosol] + LACT [extracellular] <-> Pyruvate [cytosol] + Lactose-6-phosphate [cytosol] | several | - | 575605_._3_._peg_._23 or 575605_._3_._peg_._21 or 575605_._3_._peg_._23 | -
rxn10184_c: D-sorbitol transport via PEP:Pyr PTS | Phosphoenolpyruvate [cytosol] + Sorbitol [extracellular] <-> Pyruvate [cytosol] + Sorbitol 6-phosphate [cytosol] | several | - | 575605_._3_._peg_._491 | -
rxn05610_c: D-mannose transport via PEP:Pyr PTS | Phosphoenolpyruvate [cytosol] + D-Mannose [extracellular] <-> Pyruvate [cytosol] + D-mannose-6-phosphate [cytosol] | several | - | 575605_._3_._peg_._1204 or (575605_._3_._peg_._1202 and 575605_._3_._peg_._1202 and 575605_._3_._peg_._1203 and 575605_._3_._peg_._491) | -
rxn05226_c: D-glucose transport via PEP:Pyr PTS | D-Glucose [extracellular] + Phosphoenolpyruvate [cytosol] <-> Pyruvate [cytosol] + D-glucose-6-phosphate [cytosol] | several | - | 575605_._3_._peg_._491 | -
rxn02005_c: trehalose transport via PEP:Pyr PTS | Phosphoenolpyruvate [cytosol] + TRHL [extracellular] <-> Pyruvate [cytosol] + Trehalose 6-phosphate [cytosol] | several | - | 575605_._3_._peg_._491 | -
rxn05518_c: cellobiose transport via PEP:Pyr PTS | Phosphoenolpyruvate [cytosol] + CELB [extracellular] <-> Pyruvate [cytosol] + cellobiose 6-phoshate [cytosol] | several | - | 575605_._3_._peg_._1112 or 575605_._3_._peg_._24 or 575605_._3_._peg_._521 or 575605_._3_._peg_._785 | -
rxn05516_c: Cadmium-translocating P-type ATPase | H2O [cytosol] + ATP [cytosol] + Cd2+ [cytosol] -> ADP [cytosol] + Phosphate [cytosol] + H+ [cytosol] + Cd2+ [extracellular] | several | 3.6.3.3, 3.6.3.46, 3.A.3.-.- | 575605_._3_._peg_._410 | -
rxn05158_c: ATP phosphohydrolase (glycerol-3-phosphate-importing) | H2O [cytosol] + ATP [cytosol] + Glycerol-3-phosphate [extracellular] -> ADP [cytosol] + Phosphate [cytosol] + H+ [cytosol] + Glycerol-3-phosphate [cytosol] | several | 3.6.3.20, 7.6.2.j | 575605_._3_._peg_._1358 or 575605_._3_._peg_._1356 | -
rxn05319_c: H2Ot5 | H2O [cytosol] -> H2O [extracellular] | several | - | - | -
rxn05298_c: Na+/glutamate symport | L-Glutamate [extracellular] + Na+ [extracellular] <-> L-Glutamate [cytosol] + Na+ [cytosol] | several | - | 575605_._3_._peg_._97 | -
rxn05539_c: oligopeptide-transporting ATPase | H2O [cytosol] + ATP [cytosol] + Cys-Gly [extracellular] -> ADP [cytosol] + Phosphate [cytosol] + H+ [cytosol] + Cys-Gly [cytosol] | several | 3.6.3.23, 3.A.1.5.- | 575605_._3_._peg_._291 or 575605_._3_._peg_._289 or 575605_._3_._peg_._292 or (575605_._3_._peg_._287 or 575605_._3_._peg_._288) | -
rxn05466_c: Ammonia transport via diffusion | NH3 [extracellular] <-> NH3 [cytosol] | several | - | 575605_._3_._peg_._1084 | -
rxn10131_c: arginine/ornithine antiporter | L-Arginine [extracellular] + Ornithine [cytosol] <-> L-Arginine [cytosol] + Ornithine [extracellular] | several | - | 575605_._3_._peg_._1291 or 575605_._3_._peg_._1292 or 575605_._3_._peg_._811 or 575605_._3_._peg_._912 | -
rxn05535_c: oligopeptide-transporting ATPase | H2O [cytosol] + ATP [cytosol] + Gly-Met [extracellular] -> ADP [cytosol] + Phosphate [cytosol] + H+ [cytosol] + Gly-Met [cytosol] | several | 3.6.3.23, 3.A.1.5.- | 575605_._3_._peg_._291 or 575605_._3_._peg_._289 or 575605_._3_._peg_._292 or (575605_._3_._peg_._287 or 575605_._3_._peg_._288) | -
rxn05145_c: phosphate-transporting ATPase | H2O [cytosol] + ATP [cytosol] + Phosphate [extracellular] <-> ADP [cytosol] + 2 Phosphate [cytosol] + H+ [cytosol] | several | 3.6.3.27, 3.A.1.7.-, 7.3.2.1 | 575605_._3_._peg_._91 and 575605_._3_._peg_._92 and 575605_._3_._peg_._93 and 575605_._3_._peg_._94 | -
rxn05219_c: nonpolar-amino-acid-transporting ATPase | H2O [cytosol] + ATP [cytosol] + L-Methionine [extracellular] -> ADP [cytosol] + Phosphate [cytosol] + L-Methionine [cytosol] + H+ [cytosol] | several | 3.6.3.22 | 575605_._3_._peg_._211 and 575605_._3_._peg_._213 | -
rxn05150_c: zinc transport via ABC system | H2O [cytosol] + ATP [cytosol] + Zn2+ [extracellular] -> ADP [cytosol] + Phosphate [cytosol] + Zn2+ [cytosol] + H+ [cytosol] | several | 3.A.1.15.-, 7.2.2.s | 575605_._3_._peg_._1396 | -
rxn05533_c: oligopeptide-transporting ATPase | H2O [cytosol] + ATP [cytosol] + ala-L-asp-L [extracellular] -> ADP [cytosol] + Phosphate [cytosol] + H+ [cytosol] + ala-L-asp-L [cytosol] | several | 3.6.3.23, 3.A.1.5.- | 575605_._3_._peg_._291 or 575605_._3_._peg_._289 or 575605_._3_._peg_._292 or (575605_._3_._peg_._287 or 575605_._3_._peg_._288) | -
rxn12850_c: Gly-Phe ABC transporters | H2O [cytosol] + ATP [cytosol] + Gly-Phe [extracellular] -> ADP [cytosol] + Phosphate [cytosol] + H+ [cytosol] + Gly-Phe [cytosol] | several | 3.A.1.5.- | 575605_._3_._peg_._291 or 575605_._3_._peg_._289 or 575605_._3_._peg_._292 or (575605_._3_._peg_._287 or 575605_._3_._peg_._288) | -
rxn05649_c: D-serine transport via proton symport | H+ [extracellular] + D-Serine [extracellular] <-> H+ [cytosol] + D-Serine [cytosol] | several | 2.A.3.1.- | 575605_._3_._peg_._1206 | -
rxn05307_c: SERt2 | L-Serine [extracellular] + H+ [extracellular] <-> L-Serine [cytosol] + H+ [cytosol] | several | 2.A.42.-.- | 575605_._3_._peg_._1206 | -
rxn05183_c: D-methionine transport via ABC system | H2O [cytosol] + ATP [cytosol] + D-Methionine [extracellular] -> ADP [cytosol] + Phosphate [cytosol] + H+ [cytosol] + D-Methionine [cytosol] | several | 7.4.2.j | 575605_._3_._peg_._211 and 575605_._3_._peg_._213 | -
rxn12848_c: Gly-Cys ABC transporters | H2O [cytosol] + ATP [cytosol] + Gly-Cys [extracellular] -> ADP [cytosol] + Phosphate [cytosol] + H+ [cytosol] + Gly-Cys [cytosol] | several | 3.A.1.5.- | 575605_._3_._peg_._291 or 575605_._3_._peg_._289 or 575605_._3_._peg_._292 or (575605_._3_._peg_._287 or 575605_._3_._peg_._288) | -
rxn05202_c: Xanthine ion-coupled transport | H+ [extracellular] + XAN [extracellular] <-> H+ [cytosol] + XAN [cytosol] | several | 2.A.40.-.- | 575605_._3_._peg_._124 or 575605_._3_._peg_._965 | -
rxn05547_c: oligopeptide-transporting ATPase | H2O [cytosol] + ATP [cytosol] + Gly-Gln [extracellular] -> ADP [cytosol] + Phosphate [cytosol] + H+ [cytosol] + Gly-Gln [cytosol] | several | 3.6.3.23, 3.A.1.5.- | 575605_._3_._peg_._291 or 575605_._3_._peg_._289 or 575605_._3_._peg_._292 or (575605_._3_._peg_._287 or 575605_._3_._peg_._288) | -
rxn05494_c: D-alanine transport via proton symport | H+ [extracellular] + D-Alanine [extracellular] <-> H+ [cytosol] + D-Alanine [cytosol] | several | 2.A.3.1.- | 575605_._3_._peg_._1206 or 575605_._3_._peg_._1206 | -
rxn05549_c: monosaccharide-transporting ATPase | H2O [cytosol] + ATP [cytosol] + Thyminose [extracellular] -> ADP [cytosol] + Phosphate [cytosol] + H+ [cytosol] + Thyminose [cytosol] | several | 3.6.3.17 | (575605_._3_._peg_._779 or 575605_._3_._peg_._780) and 575605_._3_._peg_._781 and 575605_._3_._peg_._782 | -
rxn05312_c: Inorganic phosphate transporter | Phosphate [cytosol] + H+ [cytosol] -> Phosphate [extracellular] + H+ [extracellular] | several | 2.A.20.-.- | 575605_._3_._peg_._536 | -
rxn12851_c: Gly-Try ABC transporters | H2O [cytosol] + ATP [cytosol] + Gly-Tyr [extracellular] -> ADP [cytosol] + Phosphate [cytosol] + H+ [cytosol] + Gly-Tyr [cytosol] | several | 3.A.1.5.- | 575605_._3_._peg_._291 or 575605_._3_._peg_._289 or 575605_._3_._peg_._292 or (575605_._3_._peg_._287 or 575605_._3_._peg_._288) | -
rxn05195_c: ATP phosphohydrolase (ferric-ion-transporting) | H2O [cytosol] + ATP [cytosol] + fe3 [extracellular] -> ADP [cytosol] + Phosphate [cytosol] + H+ [cytosol] + fe3 [cytosol] | several | 3.6.3.30, 7.2.2.e | - | -
rxn05209_c: Proton sodium antiport | H+ [cytosol] + Na+ [extracellular] <-> H+ [extracellular] + Na+ [cytosol] | several | - | 575605_._3_._peg_._1157 or 575605_._3_._peg_._1157 | -
rxn10474_c: cobalt transport in/out via permease (no H+) | Co2+ [cytosol] <-> Co2+ [extracellular] | several | - | 575605_._3_._peg_._1352 | -
rxn05613_c: L-methionine S-oxide transport via ABC system | H2O [cytosol] + ATP [cytosol] + L-Methionine S-oxide [extracellular] -> ADP [cytosol] + Phosphate [cytosol] + H+ [cytosol] + L-Methionine S-oxide [cytosol] | several | - | 575605_._3_._peg_._211 and 575605_._3_._peg_._213 | -
rxn10343_c: Mercury (Hg+2) ABC transporter | H2O [cytosol] + ATP [cytosol] + Hg2+ [cytosol] -> ADP [cytosol] + Phosphate [cytosol] + H+ [cytosol] + Hg2+ [extracellular] | several | - | 575605_._3_._peg_._410 | -
rxn05544_c: oligopeptide-transporting ATPase | H2O [cytosol] + ATP [cytosol] + Ala-Leu [extracellular] -> ADP [cytosol] + Phosphate [cytosol] + H+ [cytosol] + Ala-Leu [cytosol] | several | 3.6.3.23, 3.A.1.5.- | 575605_._3_._peg_._291 or 575605_._3_._peg_._289 or 575605_._3_._peg_._292 or (575605_._3_._peg_._287 or 575605_._3_._peg_._288) | -
rxn05537_c: oligopeptide-transporting ATPase | H2O [cytosol] + ATP [cytosol] + gly-asp-L [extracellular] -> ADP [cytosol] + Phosphate [cytosol] + H+ [cytosol] + gly-asp-L [cytosol] | several | 3.6.3.23 | 575605_._3_._peg_._291 or 575605_._3_._peg_._289 or 575605_._3_._peg_._292 or (575605_._3_._peg_._287 or 575605_._3_._peg_._288) | -
rxn05201_c: Hypoxanthine ion-coupled transport | H+ [extracellular] + HYXN [extracellular] <-> H+ [cytosol] + HYXN [cytosol] | several | - | 575605_._3_._peg_._1140 or 575605_._3_._peg_._1141 | -
rxn05538_c: Dipeptide transport via ABC system (gly-pro-L) | H2O [cytosol] + ATP [cytosol] + gly-pro-L [extracellular] -> ADP [cytosol] + Phosphate [cytosol] + H+ [cytosol] + gly-pro-L [cytosol] | several | 3.A.1.5.- | 575605_._3_._peg_._291 or 575605_._3_._peg_._289 or 575605_._3_._peg_._292 or (575605_._3_._peg_._287 or 575605_._3_._peg_._288) | -
rxn12849_c: Gly-Leu ABC transporters | H2O [cytosol] + ATP [cytosol] + Gly-Leu [extracellular] -> ADP [cytosol] + Phosphate [cytosol] + H+ [cytosol] + Gly-Leu [cytosol] | several | 3.A.1.5.- | 575605_._3_._peg_._291 or 575605_._3_._peg_._289 or 575605_._3_._peg_._292 or (575605_._3_._peg_._287 or 575605_._3_._peg_._288) | -
rxn05468_c: O2 transport via diffusion | O2 [extracellular] <-> O2 [cytosol] | several | - | - | -
rxn05534_c: Dipeptide transport via ABC system (gly-glu) | H2O [cytosol] + ATP [cytosol] + gly-glu-L [extracellular] -> ADP [cytosol] + Phosphate [cytosol] + H+ [cytosol] + gly-glu-L [cytosol] | several | - | 575605_._3_._peg_._291 or 575605_._3_._peg_._289 or 575605_._3_._peg_._292 or (575605_._3_._peg_._287 or 575605_._3_._peg_._288) | -
rxn05540_c: oligopeptide-transporting ATPase | H2O [cytosol] + ATP [cytosol] + Ala-Gln [extracellular] -> ADP [cytosol] + Phosphate [cytosol] + H+ [cytosol] + Ala-Gln [cytosol] | several | 3.6.3.23, 3.A.1.5.- | 575605_._3_._peg_._291 or 575605_._3_._peg_._289 or 575605_._3_._peg_._292 or (575605_._3_._peg_._287 or 575605_._3_._peg_._288) | -
rxn05197_c: Uracil permease | H+ [extracellular] + Uracil [extracellular] <-> H+ [cytosol] + Uracil [cytosol] | several | 2.A.40.-.- | 575605_._3_._peg_._96 | -
rxn05155_c: ATP phosphohydrolase (polar-amino-acid-importing) | H2O [cytosol] + ATP [cytosol] + L-Glutamine [extracellular] -> ADP [cytosol] + Phosphate [cytosol] + L-Glutamine [cytosol] + H+ [cytosol] | several | 3.6.3.21, 7.4.2.1 | 575605_._3_._peg_._80 | -
rxn05536_c: Dipeptide transport via ABC system (met-ala) | H2O [cytosol] + ATP [cytosol] + met-L-ala-L [extracellular] -> ADP [cytosol] + Phosphate [cytosol] + H+ [cytosol] + met-L-ala-L [cytosol] | several | 3.A.1.5.- | 575605_._3_._peg_._291 or 575605_._3_._peg_._289 or 575605_._3_._peg_._292 or (575605_._3_._peg_._287 or 575605_._3_._peg_._288) | -
rxn05546_c: Dipeptide transport via ABC system (gly-asn) | H2O [cytosol] + ATP [cytosol] + gly-asn-L [extracellular] -> ADP [cytosol] + Phosphate [cytosol] + H+ [cytosol] + gly-asn-L [cytosol] | several | 3.A.1.5.- | 575605_._3_._peg_._291 or 575605_._3_._peg_._289 or 575605_._3_._peg_._292 or (575605_._3_._peg_._287 or 575605_._3_._peg_._288) | -
rxn05206_c: Potassium uptake | K+ [extracellular] <-> K+ [cytosol] | several | 1.A.1.-.- | 575605_._3_._peg_._1275 | -
rxn05543_c: oligopeptide-transporting ATPase | H2O [cytosol] + ATP [cytosol] + Ala-His [extracellular] -> ADP [cytosol] + Phosphate [cytosol] + H+ [cytosol] + Ala-His [cytosol] | several | 3.6.3.23, 3.A.1.5.- | 575605_._3_._peg_._291 or 575605_._3_._peg_._289 or 575605_._3_._peg_._292 or (575605_._3_._peg_._287 or 575605_._3_._peg_._288) | -
rxn05177_c: thiamine transport via ABC system | H2O [cytosol] + ATP [cytosol] + Thiamin [extracellular] -> ADP [cytosol] + Phosphate [cytosol] + H+ [cytosol] + Thiamin [cytosol] | several | 7.6.2.p | 575605_._3_._peg_._1068 and 575605_._3_._peg_._1069 | -
rxn05467_c: CO2 transporter via diffusion | CO2 [extracellular] <-> CO2 [cytosol] | several | - | - | -
rxn10180_c: Pantothenate sodium symporter | PAN [extracellular] + Na+ [extracellular] -> PAN [cytosol] + Na+ [cytosol] | several | - | - | -
rxn10145_c: M-diaminopimelic acid ABC transport | H2O [cytosol] + ATP [cytosol] + meso-2,6-Diaminopimelate [extracellular] -> ADP [cytosol] + Phosphate [cytosol] + H+ [cytosol] + meso-2,6-Diaminopimelate [cytosol] | several | 7.4.2.- | - | -
rxn10473_c: chlorideion transport out via diffusion | Cl- [extracellular] -> Cl- [cytosol] | several | - | - | -
rxn05669_c: L-valine transport in via proton symport | H+ [extracellular] + L-Valine [extracellular] -> H+ [cytosol] + L-Valine [cytosol] | several | - | - | -
rxn05514_c: calcium transport in/out via proton antiporter | Ca2+ [extracellular] + H+ [cytosol] -> Ca2+ [cytosol] + H+ [extracellular] | several | 2.A.19.-.- | - | -
rxn10161_c: Octadecanoate transport via proton symport | H+ [extracellular] + ocdca [extracellular] -> H+ [cytosol] + ocdca [cytosol] | several | - | - | -
rxn05175_c: spermidine transport via ABC system | H2O [cytosol] + ATP [cytosol] + Spermidine [extracellular] -> ADP [cytosol] + Phosphate [cytosol] + H+ [cytosol] + Spermidine [cytosol] | several | 3.6.3.31 | - | -
rxn05148_c: Heme transport via ABC system | H2O [cytosol] + ATP [cytosol] + Heme [extracellular] -> ADP [cytosol] + Phosphate [cytosol] + Heme [cytosol] + H+ [cytosol] | several | - | - | -
rxn09674_c: L-lysine reversible transport via proton symport | L-Lysine [extracellular] + H+ [extracellular] -> L-Lysine [cytosol] + H+ [cytosol] | several | - | - | -
rxn05255_c: folate transport via proton simport | H+ [extracellular] + Folate [extracellular] -> H+ [cytosol] + Folate [cytosol] | several | - | - | -
rxn05663_c: L-tryptophan transport in via proton symport | L-Tryptophan [extracellular] + H+ [extracellular] -> L-Tryptophan [cytosol] + H+ [cytosol] | several | 2.A.3.1.- | - | -
rxn10124_c: NADH dehydrogenase (demethylmenaquinone-8 & 2.8 protons) | NAD [cytosol] + 2.8 H+ [extracellular] + 2-Demethylmenaquinol 8 [cytosol] -> NADH [cytosol] + 3.8 H+ [cytosol] + 2-Demethylmenaquinone 8 [cytosol] | several | 1.6.5.3 | - | -
rxn05687_c: Transport of putrescine, extracellular | H+ [extracellular] + Putrescine [extracellular] -> H+ [cytosol] + Putrescine [cytosol] | several | - | - | -
rxn05618_c: manganese transport in via proton symport | Mn2+ [extracellular] + H+ [extracellular] -> Mn2+ [cytosol] + H+ [cytosol] | several | 2.A.55.-.- | - | -
rxn05303_c: ARGt2 | L-Arginine [extracellular] + H+ [extracellular] -> L-Arginine [cytosol] + H+ [cytosol] | several | - | - | -
rxn05645_c: riboflavin transport in via proton symport | H+ [extracellular] + Riboflavin [extracellular] -> H+ [cytosol] + Riboflavin [cytosol] | several | - | - | -
rxn05244_c: Branched chain amino acid:H+ symporter (Isoleucine) | H+ [extracellular] + L-Isoleucine [extracellular] -> H+ [cytosol] + L-Isoleucine [cytosol] | several | - | - | -
rxn05651_c: sulfate transport in via proton symport | Sulfate [extracellular] + H+ [extracellular] -> Sulfate [cytosol] + H+ [cytosol] | several | 2.A.53.-.- | - | -
rxn10181_c: NMN permease | Nicotinamide ribonucleotide [extracellular] -> Nicotinamide ribonucleotide [cytosol] | several | - | - | -
rxn12664_c: Menaquinone transport | Menaquinone 7 [extracellular] -> Menaquinone 7 [cytosol] | several | - | - | -
rxn10481_c: Copper transport via ABC system | H2O [cytosol] + ATP [cytosol] + Cu2+ [extracellular] -> ADP [cytosol] + Phosphate [cytosol] + Cu2+ [cytosol] + H+ [cytosol] | several | - | 575605_._3_._peg_._410 | -
rxn05528_c: Copper-transporting ATPase | H2O [cytosol] + ATP [cytosol] + Cu2+ [cytosol] -> ADP [cytosol] + Phosphate [cytosol] + Cu2+ [extracellular] + H+ [cytosol] | several | 3.6.3.-, 3.6.3.4, 3.A.3.-.- | 575605_._3_._peg_._410 | -
rxn10571_c: Mg2+-importing ATPase | H2O [cytosol] + ATP [cytosol] + Mg [extracellular] -> ADP [cytosol] + Phosphate [cytosol] + H+ [cytosol] + Mg [cytosol] | several | 3.6.3.2, 7.2.2.m | - | -
rxn05616_c: magnesium transport in/out via permease (no H+) | Mg [cytosol] <-> Mg [extracellular] | several | 1.A.35.-.- | 575605_._3_._peg_._1352 | -
rxn05160_c: monosaccharide-transporting ATPase | H2O [cytosol] + ATP [cytosol] + D-Ribose [extracellular] -> ADP [cytosol] + Phosphate [cytosol] + H+ [cytosol] + D-Ribose [cytosol] | several | 3.6.3.17 | (575605_._3_._peg_._779 or 575605_._3_._peg_._780) and 575605_._3_._peg_._781 and 575605_._3_._peg_._782 | -
rxn05644_c: D-ribose transport out via ABC system | H2O [cytosol] + ATP [cytosol] + D-Ribose [cytosol] -> ADP [cytosol] + Phosphate [cytosol] + H+ [cytosol] + D-Ribose [extracellular] | several | 3.A.1.2.- | (575605_._3_._peg_._779 or 575605_._3_._peg_._780) and 575605_._3_._peg_._781 and 575605_._3_._peg_._782 | -